A KEGG organism pathway
Organism: Undibacterium sp. YM2 (Prokaryotes > Bacteria > Betaproteobacteria > Undibacterium)
The steps and any description are KEGG's general ones. This genome's genes are matched to them by orthology.
Only part of this genome's gene assignments is listed here.

Reactions:
* Homogentisate => 4-Maleylacetoacetate. Homogentisate + Oxygen <=> 4-Maleylacetoacetate (R02519, EC 1.13.11.5). Catalysed by homogentisate 1,2-dioxygenase: hmgA (UNDYM_0265).
* 4-Fumarylacetoacetate => Fumarate + Acetoacetate. Acetoacetate + Fumarate <=> 4-Fumarylacetoacetate + H2O (R01364, EC 3.7.1.2). Catalysed by fumarylacetoacetase: fahA (UNDYM_0266).

The pathway described above: Styrene degradation - Undibacterium sp. YM2
KEGG pathway uny00643
Class: Metabolism > Xenobiotics biodegradation and metabolism
